One subsystem of EMBL GEMs Roseburia inulinivorans DSM 16841, a genome-scale metabolic model of Roseburia inulinivorans DSM 16841: 82 reactions and 71 genes.
The model file names no subsystems; reactions are grouped by the subsystem or pathway that their identifiers have in BiGG, VMH, KEGG or MetaCyc, so a group may be only a fragment of its pathway.

1. S-Propane-1,2-diol facilitated transport
   (S)-Propane-1,2-diol [extracellular space] ⇌ (S)-Propane-1,2-diol [cytosol]

2. Lacaldehyde reductase (S-propane-1,2-diol forming), EC 1.1.1.77
   H+ + L-Lactaldehyde + Nicotinamide adenine dinucleotide - reduced ⇌ (S)-Propane-1,2-diol + Nicotinamide adenine dinucleotide  (cytosol)
   Genes: fucO or LK408_RS02065

3. Arabinose-5-phosphate isomerase, EC 5.3.1.13
   D-Ribulose 5-phosphate ⇌ D-Arabinose 5-phosphate  (cytosol)

4. N-Acetylneuraminate lyase, EC 4.1.3.3
   N-Acetylneuraminate → N-Acetyl-D-mannosamine + Pyruvate  (cytosol)
   Genes: LK408_RS06580

5. N-acetyl-D-mannosamine kinase, EC 2.7.1.60
   N-Acetyl-D-mannosamine + ATP → N-Acetyl-D-mannosamine 6-phosphate + ADP + H+  (cytosol)
   Genes: hprK

6. N-acetylmannosamine 6-phosphate epimerase, EC 5.1.3.9
   N-Acetyl-D-mannosamine 6-phosphate ⇌ N-Acetyl-D-glucosamine 6-phosphate  (cytosol)
   Genes: LK408_RS06570

7. N-acetylglucosamine-6-phosphate deacetylase, EC 3.5.1.25
   N-Acetyl-D-glucosamine 6-phosphate + H2O → Acetate + D-Glucosamine 6-phosphate  (cytosol)
   Genes: nagA or nagA

8. Glucosamine-6-phosphate deaminase, EC 3.5.99.6
   D-Glucosamine 6-phosphate + H2O → D-Fructose 6-phosphate + Ammonium  (cytosol)
   Genes: LK408_RS14105 or nagB

9. D-fructose 6-phosphate phosphatase
   D-Fructose 6-phosphate + H2O → D-Fructose + Phosphate  (cytosol)
   Genes: LK408_RS06850 or LK408_RS16780

10. Hexokinase (D-fructose:ATP), EC 2.7.1.4
   ATP + D-Fructose → ADP + D-Fructose 6-phosphate + H+  (cytosol)
   Genes: LK408_RS17870

11. Mannose-6-phosphate isomerase, EC 5.3.1.8
   D-Mannose 6-phosphate ⇌ D-Fructose 6-phosphate  (cytosol)
   Genes: WP_007887334.1

12. Methylisocitrate lyase, EC 4.1.3.30
   Methylisocitrate ⇌ Pyruvate + Succinate  (cytosol)
   Genes: aepX

13. 3-oxoacid CoA-transferase (Succinyl-CoA: 3-methylbutanoate)
   Succinyl-CoA + 3-Methylbutanoic acid ⇌ Succinate + Isovaleryl-CoA  (cytosol)
   Genes: LK408_RS05320

14. 4-methyl-2-oxopentaoate dehydrogenase (ferredoxin)
   4-Methyl-2-oxopentanoate + Coenzyme A + Ferredoxin (oxidized form 4:2) ⇌ CO2 + H+ + Isovaleryl-CoA + Ferredoxin (reduced form 4:2)  (cytosol)

15. Butyraldehyde:ferredoxin oxidoreductase
   Butanal + H2O + Ferredoxin (oxidized form 4:2) ⇌ Butyrate (n-C4:0) + 3 H+ + Ferredoxin (reduced form 4:2)  (cytosol)

16. Pyruvate synthase
   2-Oxobutanoate + Coenzyme A + Ferredoxin (oxidized form 4:2) ⇌ CO2 + H+ + Propanoyl-CoA + Ferredoxin (reduced form 4:2)  (cytosol)

17. 2-methylcitrate synthase, EC 2.3.3.5
   H2O + Oxaloacetate + Propanoyl-CoA → 2-Methylcitrate + Coenzyme A + H+  (cytosol)
   Genes: LK408_RS17945

18. Phosphate acetyltransferase, EC 2.3.1.8
   Phosphate + Propanoyl-CoA → Coenzyme A + Propanoyl phosphate  (cytosol)
   Genes: pta

19. Propionate kinase, EC 2.7.2.15
   ADP + Propanoyl phosphate ⇌ ATP + Propionate (n-C3:0)  (cytosol)
   Genes: LK408_RS14510

20. Acetate-CoA ligase (ADP-forming), EC 6.2.1.13
   ATP + Coenzyme A + Propionate (n-C3:0) → ADP + Phosphate + Propanoyl-CoA  (cytosol)

21. Altronate hydrolase, EC 4.2.1.7
   D-Altronate → 2-Dehydro-3-deoxy-D-gluconate + H2O  (cytosol)
   Genes: LK408_RS05075

22. 2-dehydro-3-deoxygluconokinase, EC 2.7.1.45
   2-Dehydro-3-deoxy-D-gluconate + ATP → 2-Dehydro-3-deoxy-D-gluconate 6-phosphate + ADP + H+  (cytosol)
   Genes: LK408_RS00865

23. L-fucose isomerase, EC 5.3.1.3
   D Arabinose ⇌ D-Ribulose  (cytosol)
   Genes: LK408_RS03860 or WP_081453862.1

24. L-arabinose isomerase, EC 5.3.1.4
   L-Arabinose ⇌ L-Ribulose  (cytosol)
   Genes: araA

25. L-ribulokinase (L-ribulose), EC 2.7.1.16
   ATP + L-Ribulose → ADP + H+ + L-Ribulose 5-phosphate  (cytosol)
   Genes: LK408_RS11685

26. L-ribulose-phosphate 4-epimerase, EC 5.1.3.4
   L-Ribulose 5-phosphate ⇌ D-Xylulose 5-phosphate  (cytosol)
   Genes: LK408_RS11690

27. 3,5-cyclic-nucleotide phosphodiesterase
   H2O + Cyclic diguanosine monophosphate → H+ + 5-Phosphoguanylyl(3->5)guanosine  (cytosol)
   Genes: LK408_RS16895 or LK408_RS04945 or LK408_RS04935 or LK408_RS16350 or LK408_RS00620 or LK408_RS17485 or LK408_RS07435 or LK408_RS07615

28. Deoxyribokinase, EC 2.7.1.15
   ATP + Deoxyribose → 2-Deoxy-D-ribose 5-phosphate + ADP + H+  (cytosol)

29. Deoxyribose-phosphate aldolase, EC 4.1.2.4
   2-Deoxy-D-ribose 5-phosphate → Acetaldehyde + Glyceraldehyde 3-phosphate  (cytosol)
   Genes: deoC

30. Aldehyde dehydrogenase (acetaldehyde, NAD), EC 1.2.1.5
   Acetaldehyde + H2O + Nicotinamide adenine dinucleotide → Acetate + 2 H+ + Nicotinamide adenine dinucleotide - reduced  (cytosol)
   Genes: LK408_RS02065

31. Tagatose-bisphosphate aldolase, EC 4.1.2.40
   D-Tagatose 1,6-biphosphate ⇌ Dihydroxyacetone phosphate + Glyceraldehyde 3-phosphate  (cytosol)

32. L-fuculose 1-phosphate aldolase, EC 4.1.2.17
   L-Fuculose 1-phosphate ⇌ Dihydroxyacetone phosphate + L-Lactaldehyde  (cytosol)
   Genes: WP_007885148.1

33. Glycerol-3-phosphate dehydrogenase (NADP), EC 1.1.1.94
   Glycerol 3-phosphate + Nicotinamide adenine dinucleotide phosphate ⇌ Dihydroxyacetone phosphate + H+ + Nicotinamide adenine dinucleotide phosphate - reduced  (cytosol)
   Genes: LK408_RS14695

34. Phosphopentomutase 2 (deoxyribose), EC 5.4.2.7
   2-Deoxy-D-ribose 1-phosphate ⇌ 2-Deoxy-D-ribose 5-phosphate  (cytosol)
   Genes: WP_044928524.1

35. L-fucose isomerase, EC 5.3.1.3
   L-Fucose ⇌ L-fuculose  (cytosol)
   Genes: LK408_RS03860

36. L-fuculokinase, EC 2.7.1.51
   ATP + L-fuculose → ADP + L-Fuculose 1-phosphate + H+  (cytosol)

37. Beta-fructofuranosidase, EC 3.2.1.26
   H2O + Sucrose 6-phosphate → D-Fructose + D-Glucose 6-phosphate  (cytosol)
   Genes: LK408_RS17875

38. Phosphoglucomutase, EC 5.4.2.5
   D-Glucose 1-phosphate ⇌ D-Glucose 6-phosphate  (cytosol)
   Genes: gpmI

39. Fructose-1-phosphate kinase, EC 2.7.1.56
   ATP + D-Fructose 1-phosphate → ADP + D-Fructose 1,6-bisphosphate + H+  (cytosol)
   Genes: pfkB

40. L-galactonate oxidoreductase, EC 1.1.1.
   L-Galactonate + Nicotinamide adenine dinucleotide → H+ + Nicotinamide adenine dinucleotide - reduced + D-Tagaturonate  (cytosol)
   Genes: LK408_RS05100

41. Tagaturonate reductase, EC 1.1.1.58
   D-Altronate + Nicotinamide adenine dinucleotide ⇌ H+ + Nicotinamide adenine dinucleotide - reduced + D-Tagaturonate  (cytosol)
   Genes: LK408_RS05080

42. A-galactosidase (melibiose), EC 3.2.1.22
   H2O + Melibiose → D-Galactose + D-Glucose  (cytosol)
   Genes: LK408_RS18860 or LK408_RS10015

43. Galactokinase, EC 2.7.1.6
   ATP + D-Galactose ⇌ ADP + Alpha-D-Galactose 1-phosphate + H+  (cytosol)
   Genes: LK408_RS12465

44. UDPglucose--hexose-1-phosphate uridylyltransferase, EC 2.7.7.12
   Alpha-D-Galactose 1-phosphate + UDPglucose ⇌ D-Glucose 1-phosphate + UDPgalactose  (cytosol)

45. Maltodextrin phosphorylase (maltopentaose), EC 2.4.1.1
   Maltopentaose + Phosphate ⇌ D-Glucose 1-phosphate + Maltotetraose  (cytosol)
   Genes: LK408_RS12185

46. Maltodextrin phosphorylase (maltohexaose), EC 2.4.1.1
   Maltohexaose + Phosphate ⇌ D-Glucose 1-phosphate + Maltopentaose  (cytosol)
   Genes: LK408_RS12185

47. Maltodextrin phosphorylase (maltoheptaose), EC 2.4.1.1
   Maltoheptaose + Phosphate ⇌ D-Glucose 1-phosphate + Maltohexaose  (cytosol)
   Genes: LK408_RS12185

48. Amylomaltase (maltohexaose), EC 2.4.1.25
   Maltose + Maltohexaose → D-Glucose + Maltoheptaose  (cytosol)
   Genes: malQ

49. Maltodextrin glucosidase (maltoheptaose), EC 3.2.1.20
   H2O + Maltoheptaose → D-Glucose + Maltohexaose  (cytosol)
   Genes: LK408_RS10015

50. Maltodextrin glucosidase (maltohexaose), EC 3.2.1.20
   H2O + Maltohexaose → D-Glucose + Maltopentaose  (cytosol)
   Genes: LK408_RS10015

51. Amylomaltase (maltopentaose), EC 2.4.1.25
   Maltose + Maltopentaose → D-Glucose + Maltohexaose  (cytosol)
   Genes: malQ

52. Maltodextrin glucosidase (maltopentaose), EC 3.2.1.74
   H2O + Maltopentaose → D-Glucose + Maltotetraose  (cytosol)
   Genes: LK408_RS10015

53. Amylomaltase (maltotetraose), EC 2.4.1.25
   Maltose + Maltotetraose → D-Glucose + Maltopentaose  (cytosol)
   Genes: malQ

54. Maltodextrin glucosidase (maltotetraose)
   H2O + Maltotetraose → D-Glucose + Maltotriose  (cytosol)
   Genes: LK408_RS10015 or LK408_RS07305

55. Amylomaltase (maltotriose), EC 2.4.1.25
   Maltose + Maltotriose → D-Glucose + Maltotetraose  (cytosol)
   Genes: malQ

56. Maltodextrin glucosidase (maltotriose), EC 3.2.1.20
   H2O + Maltotriose → D-Glucose + Maltose  (cytosol)
   Genes: LK408_RS10015 or LK408_RS07305

57. UDPglucose 4-epimerase, EC 5.1.3.2
   UDPglucose ⇌ UDPgalactose  (cytosol)
   Genes: LK408_RS02825 or LK408_RS02915 or galE or pseB

58. Galactitol-1-phosphate dehydrogenase, EC 1.1.1.251, 1.1.1.
   Galactitol 1-phosphate + Nicotinamide adenine dinucleotide ⇌ H+ + Nicotinamide adenine dinucleotide - reduced + D-Tagatose 6-phosphate  (cytosol)

59. Phosphofructokinase, EC 2.7.1.56
   ATP + D-Tagatose 6-phosphate → ADP + H+ + D-Tagatose 1,6-biphosphate  (cytosol)
   Genes: LK408_RS01060 or pfkA or LK408_RS06125

60. Glucuronate isomerase (D-glucuronate), EC 5.3.1.12
   D-Glucuronate ⇌ D-Fructuronate  (cytosol)

61. Mannonate oxidoreductase, EC 1.1.1.57
   D-Mannonate + Nicotinamide adenine dinucleotide ⇌ D-Fructuronate + H+ + Nicotinamide adenine dinucleotide - reduced  (cytosol)
   Genes: LK408_RS14000

62. Hydroxypyruvate reductase (NADH), EC 1.1.1.81
   H+ + Hydroxypyruvate + Nicotinamide adenine dinucleotide - reduced → (R)-Glycerate + Nicotinamide adenine dinucleotide  (cytosol)
   Genes: LK408_RS02475

63. Hydroxypyruvate reductase (NADPH), EC 1.1.1.81
   H+ + Hydroxypyruvate + Nicotinamide adenine dinucleotide phosphate - reduced → (R)-Glycerate + Nicotinamide adenine dinucleotide phosphate  (cytosol)
   Genes: LK408_RS02475

64. B-galactosidase, EC 3.2.1.23
   H2O + Lactose → D-Galactose + D-Glucose  (cytosol)
   Genes: LK408_RS11915 or bglX or LK408_RS11970

65. B-galactosidase, EC 3.2.1.23
   H2O + Lactose → D-Galactose + D-Glucose  (periplasm)
   Genes: bglX

66. Methylmalonyl-CoA decarboxylase, EC 4.1.1.9
   H+ + (S)-Methylmalonyl-CoA → CO2 + Propanoyl-CoA  (cytosol)

67. D-mannonate hydrolyase, EC 4.2.1.8
   D-Mannonate → 2-Dehydro-3-deoxy-D-gluconate + H2O  (cytosol)
   Genes: uxuA

68. 2-Oxobutanoate formate lyase, EC 2.3.1.54
   2-Oxobutanoate + Coenzyme A → Formate + Propanoyl-CoA  (cytosol)
   Genes: LK408_RS03725 and LK408_RS03720

69. Phosphoglycolate phosphatase, EC 3.1.3.18
   2-Phosphoglycolate + H2O → Glycolate + Phosphate  (cytosol)
   Genes: LK408_RS03980 or LK408_RS08140 or LK408_RS02750 or LK408_RS05815 or LK408_RS05845

70. Phosphomannomutase, EC 5.4.2.8
   D-Mannose 1-phosphate ⇌ D-Mannose 6-phosphate  (cytosol)
   Genes: WP_044927942.1

71. Mannose 6-phosphate phosphatase
   H2O + D-Mannose 6-phosphate → D-Mannose + Phosphate  (cytosol)
   Genes: LK408_RS06850 or LK408_RS16780

72. Hexokinase (D-mannose:ATP), EC 2.7.1.7
   ATP + D-Mannose → ADP + H+ + D-Mannose 6-phosphate  (cytosol)

73. Phosphopentomutase, EC 5.4.2, 5.4.2.2, 5.4.2.7
   Alpha-D-Ribose 1-phosphate ⇌ Alpha-D-Ribose 5-phosphate  (cytosol)
   Genes: WP_044928524.1

74. Ribose 5-phosphate phosphatase
   H2O + Alpha-D-Ribose 5-phosphate → Phosphate + D-Ribose  (cytosol)
   Genes: LK408_RS06850 or LK408_RS16780

75. Sucrose hydrolyzing enzyme, EC 3.2.1.48
   H2O + Sucrose → D-Fructose + D-Glucose  (cytosol)
   Genes: LK408_RS17875

76. L(+)-tartrate dehydratase, EC 4.2.1.32
   L-tartrate → H2O + Oxaloacetate  (cytosol)
   Genes: ttdB and ttdA

77. Xylose isomerase, EC 5.3.1.5
   D-Xylose ⇌ D-Xylulose  (cytosol)

78. Xylulokinase, EC 2.7.1.17
   ATP + D-Xylulose → ADP + H+ + D-Xylulose 5-phosphate  (cytosol)

79. L-xylulokinase, EC 2.7.1.53
   ATP + L-Xylulose → ADP + H+ + L-Xylulose 5-phosphate  (cytosol)

80. L-xylulose 5-phosphate 3-epimerase, EC 5.1.3.22
   L-Xylulose 5-phosphate → L-Ribulose 5-phosphate  (cytosol)
   Genes: LK408_RS11690

81. Glycerol-3-phosphatase, EC 3.1.3.21
   Glycerol 3-phosphate + H2O → Glycerol + Phosphate  (cytosol)
   Genes: LK408_RS06850 or LK408_RS16780

82. Glycerol kinase, EC 2.7.1.30
   ATP + Glycerol → ADP + Glycerol 3-phosphate + H+  (cytosol)
   Genes: glpK

Genes: LK408_RS06580, nagA, LK408_RS02065, LK408_RS05075, malQ, LK408_RS06570, hprK, LK408_RS03860, WP_081453862.1, araA, LK408_RS16895, LK408_RS04945, LK408_RS04935, LK408_RS16350, LK408_RS00620, LK408_RS17485, LK408_RS07435, LK408_RS07615, LK408_RS00865, deoC, LK408_RS06850, LK408_RS16780, WP_007885148.1, LK408_RS17875, pfkB, LK408_RS14695, LK408_RS14105, nagB, LK408_RS05100, LK408_RS12465, LK408_RS18860, LK408_RS10015, glpK, LK408_RS17870, LK408_RS02475, LK408_RS11915, bglX, LK408_RS11970, fucO, WP_007887334.1, LK408_RS14000, aepX, LK408_RS17945, LK408_RS07305, LK408_RS12185, uxuA, LK408_RS03725, LK408_RS03720, LK408_RS05320, LK408_RS01060, pfkA, LK408_RS06125, LK408_RS03980, LK408_RS08140, LK408_RS02750, LK408_RS05815, LK408_RS05845, gpmI, WP_044927942.1, LK408_RS14510, WP_044928524.1, pta, LK408_RS11685, LK408_RS11690, LK408_RS05080, ttdB, ttdA, LK408_RS02825, LK408_RS02915, galE, pseB

Subsystem: Alternate Carbon Metabolism